Pathway: O-Antigen nucleotide sugar biosynthesis - Bacillus sp. NSP9.1
KEGG pathway banp00541
Organism: Bacillus sp. NSP9.1 (Prokaryotes > Bacteria > Bacilli > Bacillus)
Genes are placed on KEGG's reference pathway by orthology. The organism may not use every step.
Only part of this genome's gene assignments is listed here.
Class: Metabolism > Glycan biosynthesis and metabolism

Reactions
* N-Acetyl-alpha-D-glucosamine 1-phosphate => UDP-N-acetyl-alpha-D-glucosamine. UTP + N-Acetyl-alpha-D-glucosamine 1-phosphate <=> Diphosphate + UDP-N-acetyl-alpha-D-glucosamine (R00416, EC 2.7.7.23). Catalysed by bifunctional UDP-N-acetylglucosamine pyrophosphorylase / glucosamine-1-phosphate N-acetyltransferase: glmU (M654_000185).
